One subsystem of iFF708 (Sophlechim/Modelagem-in-silico-de-plataformas-microbianas-em-escala-gen-mica), a genome-scale metabolic model of Saccharomyces cerevisiae S288C: 7 reactions and 7 genes.

1. Glutamate--cysteine ligase, EC 6.3.2.2
   L-glutamate_C5H9NO4 + ATP_C10H16N5O13P3 + L-cysteine_C3H7NO2S -> gamma-L-glutamyl-L-cysteine_C8H14N2O5S + phosphate_H3O4P + ADP_C10H15N5O10P2  (cytosol)
   Genes: GSH1 [YJL101C]

2. Glutathione synthetase, EC 6.3.2.3
   gamma-L-glutamyl-L-cysteine_C8H14N2O5S + ATP_C10H16N5O13P3 + glycine_C2H5NO2 -> phosphate_H3O4P + glutathione_C10H17N3O6S + ADP_C10H15N5O10P2  (cytosol)
   Genes: GSH2 [YOL049W]

3. Glutathione peroxidase 1, EC 1.11.1.9
   hydrogen peroxide_H2O2 + 2 glutathione_C10H17N3O6S <-> oxidized glutathione_C20H32N6O12S2  (cytosol)
   Genes: GPX1 [YKL026C]

4. Glutathione peroxidase 2, EC 1.11.1.9
   hydrogen peroxide_H2O2 + 2 glutathione_C10H17N3O6S <-> oxidized glutathione_C20H32N6O12S2  (cytosol)
   Genes: GPX2 [YBR244W]

5. Glutathione reductase, EC 1.8.1.7
   NADPH_C21H30N7O17P3 + oxidized glutathione_C20H32N6O12S2 -> NADP(+)_C21H28N7O17P3 + glutathione_C10H17N3O6S  (cytosol)
   Genes: GLR1 [YPL091W]

6. Gamma-glutamyltransferase, EC 2.3.2.2
   L-alanine_C3H7NO2 + glutathione_C10H17N3O6S -> L-cysteinylglycine_C5H10N2O3S + R-S-alanylglycine_C5H9N2O3SR  (cytosol)
   Genes: ECM38 [YLR299W]

7. Peroxiredoxin HYR1, EC 1.11.1.15
   hydrogen peroxide_H2O2 + 2 glutathione_C10H17N3O6S <-> oxidized glutathione_C20H32N6O12S2  (cytosol)
   Genes: HYR1 [YIR037W]

Genes: GPX1, GPX2, ECM38, GLR1, GSH2, GSH1, HYR1

Subsystem: Glutathione metabolism